1,6-Anhydro-N-acetylmuramic Acid Recycling (SMP0694019)

Organism: Brevundimonas diminuta 470-4
Category: Metabolite Pathway / Metabolic
Propagated by homology from SMP0002076

Description:
Most bacteria, including Escherichia coli, are composed of murein which protects and stabilizes the cell wall. Over half of the murein is broken down by Escherichia coli and recycled for the next generation. The main muropeptide is GlcNAc-anhydro-N-acetylmuramic acid (anhMurNAc)-l-Ala-γ-d-Glu-meso-Dap-d-Ala which enters the cytoplasm by AmpG protein. The peptide is then released from the muropeptide. 1,6-Anhydro-N-acetylmuramic acid (anhMurNAc) is recycled by its conversion to N-acetylglucosamine-phosphate (GlcNAc-P). The sugar is phosphorylated by anhydro-N-acetylmuramic acid kinase (AnmK) to produce MurNAc-P. Etherase cleaves MurNAc-P to produce N-acetyl-D-glucosamine 6-phosphate. The product can undergo further degradation or be recycled into peptidoglycan monomers. The pathway's final product is a peptidoglycan biosynthesis precursor, UDP-N-acetyl-α-D-muramate. The enzyme muropeptide ligase (mpl), attaches the recovered Ala-Glu-DAP tripeptide to the precursor UDP-N-acetyl-α-D-muramate to return to the peptide to the peptidoglycan biosynthetic pathway to synthesize the cell wall.